# Metabolic pathways - Allobosea sp. RAC05 (part 2 of 9)
KEGG pathway bos01100
Organism: Allobosea sp. RAC05 (Prokaryotes > Bacteria > Alphaproteobacteria > Allobosea)
The steps and any description are KEGG's general ones. This genome's genes are matched to them by orthology.

De novo purine biosynthesis, PRPP + glutamine => IMP (module M00048, complete in this genome):
Step 11: 1-(5'-Phosphoribosyl)-5-formamido-4-imidazolecarboxamide <=> IMP. IMP + H2O <=> 1-(5'-Phosphoribosyl)-5-formamido-4-imidazolecarboxamide (R01127, EC 3.5.4.10). Catalysed by phosphoribosylaminoimidazolecarboxamide formyltransferase / IMP cyclohydrolase: purH.

Histidine biosynthesis, PRPP => histidine (module M00026, complete in this genome):
Step 1: 5-Phospho-alpha-D-ribose 1-diphosphate <=> 1-(5-Phospho-D-ribosyl)-ATP. 1-(5-Phospho-D-ribosyl)-ATP + Diphosphate <=> ATP + 5-Phospho-alpha-D-ribose 1-diphosphate (R01071, EC 2.4.2.17). Catalysed by ATP phosphoribosyltransferase: hisG (BSY19_1731); ATP phosphoribosyltransferase regulatory subunit: BSY19_1730.
Step 2: 1-(5-Phospho-D-ribosyl)-ATP <=> Phosphoribosyl-AMP. 1-(5-Phospho-D-ribosyl)-ATP + H2O <=> Phosphoribosyl-AMP + Diphosphate (R04035, EC 3.6.1.31). Catalysed by phosphoribosyl-ATP pyrophosphohydrolase: hisE (BSY19_200), hisE (BSY19_484).
Step 3: Phosphoribosyl-AMP <=> 5-(5-Phospho-D-ribosylaminoformimino)-1-(5-phosphoribosyl)-imidazole-4-carboxamide. Phosphoribosyl-AMP + H2O <=> 5-(5-Phospho-D-ribosylaminoformimino)-1-(5-phosphoribosyl)-imidazole-4-carboxamide (R04037, EC 3.5.4.19). Catalysed by phosphoribosyl-AMP cyclohydrolase: BSY19_3249.
Step 4: 5-(5-Phospho-D-ribosylaminoformimino)-1-(5-phosphoribosyl)-imidazole-4-carboxamide <=> N-(5'-Phospho-D-1'-ribulosylformimino)-5-amino-1-(5''-phospho-D-ribosyl)-4-imidazolecarboxamide (R04640, EC 5.3.1.16). Catalysed by phosphoribosylformimino-5-aminoimidazole carboxamide ribotide isomerase: hisA (BSY19_457).
Step 5: N-(5'-Phospho-D-1'-ribulosylformimino)-5-amino-1-(5''-phospho-D-ribosyl)-4-imidazolecarboxamide <=> D-erythro-1-(Imidazol-4-yl)glycerol 3-phosphate. N-(5'-Phospho-D-1'-ribulosylformimino)-5-amino-1-(5''-phospho-D-ribosyl)-4-imidazolecarboxamide + L-Glutamine <=> D-erythro-1-(Imidazol-4-yl)glycerol 3-phosphate + 1-(5'-Phosphoribosyl)-5-amino-4-imidazolecarboxamide + L-Glutamate (R04558, EC 4.3.2.10). Catalysed by imidazole glycerol-phosphate synthase subunit HisF: hisF (BSY19_485); imidazole glycerol-phosphate synthase subunit HisH: hisH (BSY19_456).
Step 6: D-erythro-1-(Imidazol-4-yl)glycerol 3-phosphate <=> 3-(Imidazol-4-yl)-2-oxopropyl phosphate. D-erythro-1-(Imidazol-4-yl)glycerol 3-phosphate <=> 3-(Imidazol-4-yl)-2-oxopropyl phosphate + H2O (R03457, EC 4.2.1.19). Catalysed by imidazoleglycerol-phosphate dehydratase: BSY19_454.
Step 7: 3-(Imidazol-4-yl)-2-oxopropyl phosphate <=> L-Histidinol phosphate. L-Histidinol phosphate + 2-Oxoglutarate <=> 3-(Imidazol-4-yl)-2-oxopropyl phosphate + L-Glutamate (R03243, EC 2.6.1.9). Catalysed by histidinol-phosphate aminotransferase: hisC (BSY19_1382).
Step 8: L-Histidinol phosphate <=> L-Histidinol. L-Histidinol phosphate + H2O <=> L-Histidinol + Orthophosphate (R03013, EC 3.1.3.15). Catalysed by histidinol-phosphatase: hisN (BSY19_4316).
Step 9: L-Histidinol <=> L-Histidinal. L-Histidinol + NAD+ <=> L-Histidinal + NADH + H+ (R03012, EC 1.1.1.23). Catalysed by histidinol dehydrogenase: hisD (BSY19_1333).
Step 10: L-Histidinal <=> L-Histidine. L-Histidinal + H2O + NAD+ <=> L-Histidine + NADH + H+ (R01163, EC 1.1.1.23). Catalysed by histidinol dehydrogenase: hisD.

Lysine biosynthesis, succinyl-DAP pathway, aspartate => lysine (module M00016, complete in this genome):
Step 1: L-Aspartate <=> 4-Phospho-L-aspartate. ATP + L-Aspartate <=> ADP + 4-Phospho-L-aspartate (R00480, EC 2.7.2.4). Catalysed by aspartate kinase: BSY19_2136.
Step 2: 4-Phospho-L-aspartate <=> L-Aspartate 4-semialdehyde. L-Aspartate 4-semialdehyde + Orthophosphate + NADP+ <=> 4-Phospho-L-aspartate + NADPH + H+ (R02291, EC 1.2.1.11). Catalysed by aspartate-semialdehyde dehydrogenase: asd (BSY19_4351).
Step 3: L-Aspartate 4-semialdehyde <=> (2S,4S)-4-Hydroxy-2,3,4,5-tetrahydrodipicolinate. L-Aspartate 4-semialdehyde + Pyruvate <=> (2S,4S)-4-Hydroxy-2,3,4,5-tetrahydrodipicolinate + H2O (R10147, EC 4.3.3.7). Catalysed by 4-hydroxy-tetrahydrodipicolinate synthase: dapA (BSY19_2164), BSY19_3934, BSY19_4075, dapA (BSY19_4259), BSY19_4397, BSY19_4441, BSY19_526.
Step 4: (2S,4S)-4-Hydroxy-2,3,4,5-tetrahydrodipicolinate <=> 2,3,4,5-Tetrahydrodipicolinate. 2,3,4,5-Tetrahydrodipicolinate + NAD+ + H2O <=> (2S,4S)-4-Hydroxy-2,3,4,5-tetrahydrodipicolinate + NADH + H+ (R04198, EC 1.17.1.8). Catalysed by 4-hydroxy-tetrahydrodipicolinate reductase: dapB (BSY19_1226). Alternatively: 2,3,4,5-Tetrahydrodipicolinate + NADP+ + H2O <=> (2S,4S)-4-Hydroxy-2,3,4,5-tetrahydrodipicolinate + NADPH + H+ (R04199, EC 1.17.1.8). Catalysed by 4-hydroxy-tetrahydrodipicolinate reductase: dapB.
Step 5: 2,3,4,5-Tetrahydrodipicolinate <=> N-Succinyl-2-L-amino-6-oxoheptanedioate. Succinyl-CoA + 2,3,4,5-Tetrahydrodipicolinate + H2O <=> CoA + N-Succinyl-2-L-amino-6-oxoheptanedioate (R04365, EC 2.3.1.117). Catalysed by 2,3,4,5-tetrahydropyridine-2,6-dicarboxylate N-succinyltransferase: dapD (BSY19_861).
Step 6: N-Succinyl-2-L-amino-6-oxoheptanedioate <=> N-Succinyl-LL-2,6-diaminoheptanedioate. N-Succinyl-LL-2,6-diaminoheptanedioate + 2-Oxoglutarate <=> N-Succinyl-2-L-amino-6-oxoheptanedioate + L-Glutamate (R04475, EC 2.6.1.17). Catalysed by acetylornithine/N-succinyldiaminopimelate aminotransferase: argD (BSY19_358); N-succinyldiaminopimelate aminotransferase: BSY19_479.
Step 7: N-Succinyl-LL-2,6-diaminoheptanedioate <=> LL-2,6-Diaminoheptanedioate. N-Succinyl-LL-2,6-diaminoheptanedioate + H2O <=> Succinate + LL-2,6-Diaminoheptanedioate (R02734, EC 3.5.1.18). Catalysed by succinyl-diaminopimelate desuccinylase: dapE (BSY19_1240).
Step 8: LL-2,6-Diaminoheptanedioate <=> meso-2,6-Diaminoheptanedioate (R02735, EC 5.1.1.7). Catalysed by diaminopimelate epimerase: dapF (BSY19_3710).
Step 9: meso-2,6-Diaminoheptanedioate <=> L-Lysine. meso-2,6-Diaminoheptanedioate <=> L-Lysine + CO2 (R00451, EC 4.1.1.20). Catalysed by diaminopimelate decarboxylase: lysA (BSY19_4276).

Methionine biosynthesis, aspartate => homoserine => methionine (module M00017, complete in this genome):
Step 1: L-Aspartate <=> 4-Phospho-L-aspartate. Reaction R00480 (BSY19_2136), as in step 1 of module M00016.
Step 2: 4-Phospho-L-aspartate <=> L-Aspartate 4-semialdehyde. Reaction R02291 (asd), as in step 2 of module M00016.
Step 3: L-Aspartate 4-semialdehyde <=> L-Homoserine. L-Homoserine + NAD+ <=> L-Aspartate 4-semialdehyde + NADH + H+ (R01773, EC 1.1.1.3). Catalysed by homoserine dehydrogenase: BSY19_2263. Alternatively: L-Homoserine + NADP+ <=> L-Aspartate 4-semialdehyde + NADPH + H+ (R01775, EC 1.1.1.3). Catalysed by homoserine dehydrogenase: BSY19_2263.
Step 4: L-Homoserine <=> O-Succinyl-L-homoserine. Succinyl-CoA + L-Homoserine <=> CoA + O-Succinyl-L-homoserine (R01777, EC 2.3.1.46). Catalysed by homoserine O-acetyltransferase/O-succinyltransferase: metX (BSY19_1380), BSY19_3028.
Step 5: O-Succinyl-L-homoserine <=> L-Cystathionine. O-Succinyl-L-homoserine + L-Cysteine <=> L-Cystathionine + Succinate (R03260, EC 2.5.1.48). Catalysed by cystathionine gamma-synthase: BSY19_4673.
Step 6: From the product of step 3: L-Homoserine <=> O-Phospho-L-homoserine. ATP + L-Homoserine <=> ADP + O-Phospho-L-homoserine (R01771, EC 2.7.1.39). Catalysed by homoserine kinase type II: thrB (BSY19_1526).
Step 7: O-Phospho-L-homoserine <=> L-Cystathionine. Reaction R13363. No gene is listed for this step.
Step 8: L-Cystathionine <=> L-Homocysteine. L-Cystathionine + H2O <=> L-Homocysteine + Ammonia + Pyruvate (R01286, EC 4.4.1.13). Catalysed by cysteine-S-conjugate beta-lyase: metC (BSY19_2825), metC (BSY19_942); cysteine-S-conjugate beta-lyase: BSY19_3540.
Step 9: L-Homocysteine <=> L-Methionine. 5-Methyltetrahydrofolate + L-Homocysteine <=> Tetrahydrofolate + L-Methionine (R00946, EC 2.1.1.13). Catalysed by 5-methyltetrahydrofolate--homocysteine methyltransferase: metH (BSY19_3562). Alternatively: 5-Methyltetrahydropteroyltri-L-glutamate + L-Homocysteine <=> Tetrahydropteroyltri-L-glutamate + L-Methionine (R04405, EC 2.1.1.14). Catalysed by 5-methyltetrahydropteroyltriglutamate--homocysteine methyltransferase: BSY19_3643.

Gluconeogenesis, oxaloacetate => fructose-6P (module M00003, complete in this genome):
Step 1: Oxaloacetate <=> Phosphoenolpyruvate. ATP + Oxaloacetate <=> ADP + Phosphoenolpyruvate + CO2 (R00341, EC 4.1.1.49). Catalysed by phosphoenolpyruvate carboxykinase (ATP): pckA (BSY19_679).
Step 2: Phosphoenolpyruvate <=> 2-Phospho-D-glycerate. 2-Phospho-D-glycerate <=> Phosphoenolpyruvate + H2O (R00658, EC 4.2.1.11). Catalysed by enolase 1/2/3: eno (BSY19_2343).
Step 3: 2-Phospho-D-glycerate <=> 3-Phospho-D-glycerate (R01518, EC 5.4.2.12). Catalysed by 2,3-bisphosphoglycerate-independent phosphoglycerate mutase: gpmI (BSY19_4106).
Step 4: 3-Phospho-D-glycerate <=> 3-Phospho-D-glyceroyl phosphate. ATP + 3-Phospho-D-glycerate <=> ADP + 3-Phospho-D-glyceroyl phosphate (R01512, EC 2.7.2.3). Catalysed by phosphoglycerate kinase: BSY19_4143.
Step 5: 3-Phospho-D-glyceroyl phosphate <=> D-Glyceraldehyde 3-phosphate. D-Glyceraldehyde 3-phosphate + Orthophosphate + NAD+ <=> 3-Phospho-D-glyceroyl phosphate + NADH + H+ (R01061, EC 1.2.1.12). Catalysed by glyceraldehyde 3-phosphate dehydrogenase (phosphorylating): gap (BSY19_4141).
Step 6: D-Glyceraldehyde 3-phosphate <=> Glycerone phosphate (R01015, EC 5.3.1.1). Catalysed by triosephosphate isomerase (TIM): tpiA (BSY19_2923).
Step 7: Glycerone phosphate + D-Glyceraldehyde 3-phosphate <=> D-Fructose 1,6-bisphosphate. D-Fructose 1,6-bisphosphate <=> Glycerone phosphate + D-Glyceraldehyde 3-phosphate (R01068, EC 4.1.2.13). Catalysed by fructose-bisphosphate aldolase, class II: fba (BSY19_4145).
Step 8: D-Fructose 1,6-bisphosphate <=> D-Fructose 6-phosphate. D-Fructose 1,6-bisphosphate + H2O <=> D-Fructose 6-phosphate + Orthophosphate (R00762, EC 3.1.3.11). Catalysed by fructose-1,6-bisphosphatase II / sedoheptulose-1,7-bisphosphatase: glpX (BSY19_2264).

Benzoate degradation, benzoate => catechol / methylbenzoate => methylcatechol (module M00551, complete in this genome):
Step 1: Benzoate <=> (1R,6S)-1,6-Dihydroxycyclohexa-2,4-diene-1-carboxylate. Benzoate + NADH + H+ + Oxygen <=> (1R,6S)-1,6-Dihydroxycyclohexa-2,4-diene-1-carboxylate + NAD+ (R05621, EC 1.14.12.10). Catalysed by benzoate/toluate 1,2-dioxygenase subunit alpha: benA (BSY19_2044); benzoate/toluate 1,2-dioxygenase subunit beta: benB (BSY19_2043); benzoate/toluate 1,2-dioxygenase reductase component: BSY19_2042.
Step 2: (1R,6S)-1,6-Dihydroxycyclohexa-2,4-diene-1-carboxylate <=> Catechol. (1R,6S)-1,6-Dihydroxycyclohexa-2,4-diene-1-carboxylate + NAD+ <=> Catechol + NADH + CO2 + H+ (R00813, EC 1.3.1.25). Catalysed by dihydroxycyclohexadiene carboxylate dehydrogenase: BSY19_2041.
Step 3: New starting compound: Toluate <=> cis-1,2-Dihydroxy-4-methylcyclohexa-3,5-diene-1-carboxylate. Toluate + Oxygen + NADH + H+ <=> cis-1,2-Dihydroxy-4-methylcyclohexa-3,5-diene-1-carboxylate + NAD+ (R05290, EC 1.14.12.-). Catalysed by benzoate/toluate 1,2-dioxygenase subunit alpha: benA; benzoate/toluate 1,2-dioxygenase subunit beta: benB; benzoate/toluate 1,2-dioxygenase reductase component: BSY19_2042.
Step 4: cis-1,2-Dihydroxy-4-methylcyclohexa-3,5-diene-1-carboxylate <=> 4-Methylcatechol. cis-1,2-Dihydroxy-4-methylcyclohexa-3,5-diene-1-carboxylate + NAD+ <=> 4-Methylcatechol + CO2 + NADH + H+ (R05292, EC 1.3.1.67). Catalysed by dihydroxycyclohexadiene carboxylate dehydrogenase: BSY19_2041.
Step 5: New starting compound: o-Toluate <=> 1,2-Dihydroxy-6-methylcyclohexa-3,5-dienecarboxylate. o-Toluate + Oxygen + NADH + H+ <=> 1,2-Dihydroxy-6-methylcyclohexa-3,5-dienecarboxylate + NAD+ (R05428, EC 1.14.12.-). Catalysed by benzoate/toluate 1,2-dioxygenase subunit alpha: benA; benzoate/toluate 1,2-dioxygenase subunit beta: benB; benzoate/toluate 1,2-dioxygenase reductase component: BSY19_2042.
Step 6: 1,2-Dihydroxy-6-methylcyclohexa-3,5-dienecarboxylate <=> 2,3-Dihydroxytoluene. 1,2-Dihydroxy-6-methylcyclohexa-3,5-dienecarboxylate + NAD+ <=> 2,3-Dihydroxytoluene + NADH + CO2 + H+ (R05314, EC 1.3.1.68). Catalysed by dihydroxycyclohexadiene carboxylate dehydrogenase: BSY19_2041.
Step 7: New starting compound: m-Methylbenzoate <=> 1,6-Dihydroxy-5-methylcyclohexa-2,4-dienecarboxylate. m-Methylbenzoate + NADH + Oxygen + H+ <=> 1,6-Dihydroxy-5-methylcyclohexa-2,4-dienecarboxylate + NAD+ (R05665, EC 1.14.12.-). Catalysed by benzoate/toluate 1,2-dioxygenase subunit alpha: benA; benzoate/toluate 1,2-dioxygenase subunit beta: benB; benzoate/toluate 1,2-dioxygenase reductase component: BSY19_2042.
Step 8: 1,6-Dihydroxy-5-methylcyclohexa-2,4-dienecarboxylate <=> 2,3-Dihydroxytoluene. 1,6-Dihydroxy-5-methylcyclohexa-2,4-dienecarboxylate + NAD+ <=> 2,3-Dihydroxytoluene + CO2 + NADH + H+ (R05309, EC 1.3.1.-). Catalysed by dihydroxycyclohexadiene carboxylate dehydrogenase: BSY19_2041.

Shikimate pathway, phosphoenolpyruvate + erythrose-4P => chorismate (module M00022, complete in this genome):
Step 1: Phosphoenolpyruvate + D-Erythrose 4-phosphate <=> 2-Dehydro-3-deoxy-D-arabino-heptonate 7-phosphate. Phosphoenolpyruvate + D-Erythrose 4-phosphate + H2O <=> 2-Dehydro-3-deoxy-D-arabino-heptonate 7-phosphate + Orthophosphate (R01826, EC 2.5.1.54). Catalysed by 3-deoxy-7-phosphoheptulonate synthase: BSY19_1970.
Step 2: 2-Dehydro-3-deoxy-D-arabino-heptonate 7-phosphate <=> 3-Dehydroquinate. 2-Dehydro-3-deoxy-D-arabino-heptonate 7-phosphate <=> 3-Dehydroquinate + Orthophosphate (R03083, EC 4.2.3.4). Catalysed by 3-dehydroquinate synthase: aroB (BSY19_64).
Step 3: 3-Dehydroquinate <=> 3-Dehydroshikimate. 3-Dehydroquinate <=> 3-Dehydroshikimate + H2O (R03084, EC 4.2.1.10). Catalysed by 3-dehydroquinate dehydratase II: aroQ (BSY19_2793).
Step 4: 3-Dehydroshikimate <=> Shikimate. Shikimate + NADP+ <=> 3-Dehydroshikimate + NADPH + H+ (R02413, EC 1.1.1.25). Catalysed by shikimate dehydrogenase: aroE (BSY19_304).
Step 5: Shikimate <=> Shikimate 3-phosphate. ATP + Shikimate <=> ADP + Shikimate 3-phosphate (R02412, EC 2.7.1.71). Catalysed by shikimate kinase: BSY19_63.
Step 6: Shikimate 3-phosphate <=> 5-O-(1-Carboxyvinyl)-3-phosphoshikimate. Phosphoenolpyruvate + Shikimate 3-phosphate <=> Orthophosphate + 5-O-(1-Carboxyvinyl)-3-phosphoshikimate (R03460, EC 2.5.1.19). Catalysed by 3-phosphoshikimate 1-carboxyvinyltransferase: aroA (BSY19_465).
Step 7: 5-O-(1-Carboxyvinyl)-3-phosphoshikimate <=> Chorismate. 5-O-(1-Carboxyvinyl)-3-phosphoshikimate <=> Chorismate + Orthophosphate (R01714, EC 4.2.3.5). Catalysed by chorismate synthase: aroC (BSY19_3989).

UDP-MurNAc biosynthesis, Fru-6P => UDP-MurNAc (module M00995, complete in this genome):
Step 1: D-Fructose 6-phosphate <=> D-Glucosamine 6-phosphate. L-Glutamine + D-Fructose 6-phosphate <=> L-Glutamate + D-Glucosamine 6-phosphate (R00768, EC 2.6.1.16). Catalysed by glutamine---fructose-6-phosphate transaminase (isomerizing): glmS (BSY19_2911), BSY19_736.
Step 2: D-Glucosamine 6-phosphate <=> alpha-D-Glucosamine 1-phosphate. alpha-D-Glucosamine 1-phosphate <=> D-Glucosamine 6-phosphate (R02060, EC 5.4.2.10). Catalysed by phosphoglucosamine mutase: glmM (BSY19_4104).
Step 3: alpha-D-Glucosamine 1-phosphate <=> N-Acetyl-alpha-D-glucosamine 1-phosphate. Acetyl-CoA + alpha-D-Glucosamine 1-phosphate <=> CoA + N-Acetyl-alpha-D-glucosamine 1-phosphate (R05332, EC 2.3.1.157). Catalysed by bifunctional UDP-N-acetylglucosamine pyrophosphorylase / glucosamine-1-phosphate N-acetyltransferase: glmU (BSY19_2912).
Step 4: N-Acetyl-alpha-D-glucosamine 1-phosphate <=> UDP-N-acetyl-alpha-D-glucosamine. UTP + N-Acetyl-alpha-D-glucosamine 1-phosphate <=> Diphosphate + UDP-N-acetyl-alpha-D-glucosamine (R00416, EC 2.7.7.23). Catalysed by bifunctional UDP-N-acetylglucosamine pyrophosphorylase / glucosamine-1-phosphate N-acetyltransferase: glmU.
Step 5: UDP-N-acetyl-alpha-D-glucosamine <=> UDP-N-acetyl-3-(1-carboxyvinyl)-D-glucosamine. Phosphoenolpyruvate + UDP-N-acetyl-alpha-D-glucosamine <=> UDP-N-acetyl-3-(1-carboxyvinyl)-D-glucosamine + Orthophosphate (R00660, EC 2.5.1.7). Catalysed by UDP-N-acetylglucosamine 1-carboxyvinyltransferase: murA (BSY19_1331).
Step 6: UDP-N-acetyl-3-(1-carboxyvinyl)-D-glucosamine <=> UDP-N-acetylmuramate. UDP-N-acetylmuramate + NAD+ <=> UDP-N-acetyl-3-(1-carboxyvinyl)-D-glucosamine + NADH + H+ (R03191, EC 1.3.1.98). Catalysed by UDP-N-acetylmuramate dehydrogenase: murB (BSY19_3536). Alternatively: UDP-N-acetylmuramate + NADP+ <=> UDP-N-acetyl-3-(1-carboxyvinyl)-D-glucosamine + NADPH + H+ (R03192, EC 1.3.1.98). Catalysed by UDP-N-acetylmuramate dehydrogenase: murB.

Tryptophan biosynthesis, chorismate => tryptophan (module M00023, complete in this genome):
Step 1: Chorismate <=> Anthranilate. Chorismate + Ammonia <=> Anthranilate + Pyruvate + H2O (R00985, EC 4.1.3.27). Catalysed by anthranilate synthase component I: trpE (BSY19_2925); anthranilate synthase component II: BSY19_2558. Alternatively: Chorismate + L-Glutamine <=> Anthranilate + Pyruvate + L-Glutamate (R00986, EC 4.1.3.27). Catalysed by anthranilate synthase component I: trpE; anthranilate synthase component II: BSY19_2558.
Step 2: Anthranilate <=> N-(5-Phospho-D-ribosyl)anthranilate. N-(5-Phospho-D-ribosyl)anthranilate + Diphosphate <=> Anthranilate + 5-Phospho-alpha-D-ribose 1-diphosphate (R01073, EC 2.4.2.18). Catalysed by anthranilate phosphoribosyltransferase: trpD (BSY19_2557).
Step 3: N-(5-Phospho-D-ribosyl)anthranilate <=> 1-(2-Carboxyphenylamino)-1-deoxy-D-ribulose 5-phosphate (R03509, EC 5.3.1.24). Catalysed by phosphoribosylanthranilate isomerase: BSY19_389.
Step 4: 1-(2-Carboxyphenylamino)-1-deoxy-D-ribulose 5-phosphate <=> Indoleglycerol phosphate. 1-(2-Carboxyphenylamino)-1-deoxy-D-ribulose 5-phosphate <=> Indoleglycerol phosphate + CO2 + H2O (R03508, EC 4.1.1.48). Catalysed by indole-3-glycerol phosphate synthase: BSY19_2556.
Step 5: Indoleglycerol phosphate <=> L-Tryptophan. L-Serine + Indoleglycerol phosphate <=> L-Tryptophan + D-Glyceraldehyde 3-phosphate + H2O (R02722, EC 4.2.1.20). Catalysed by tryptophan synthase alpha chain: trpA (BSY19_461); tryptophan synthase beta chain: trpB (BSY19_388).

Ornithine biosynthesis, glutamate => ornithine (module M00028, complete in this genome):
Step 1: L-Glutamate <=> N-Acetyl-L-glutamate. Acetyl-CoA + L-Glutamate <=> CoA + N-Acetyl-L-glutamate (R00259, EC 2.3.1.1). Catalysed by glutamate N-acetyltransferase / amino-acid N-acetyltransferase: argJ (BSY19_24); N-acetylglutamate synthase: BSY19_73.
Step 2: N-Acetyl-L-glutamate <=> N-Acetyl-L-glutamate 5-phosphate. ATP + N-Acetyl-L-glutamate <=> ADP + N-Acetyl-L-glutamate 5-phosphate (R02649, EC 2.7.2.8). Catalysed by acetylglutamate kinase: argB (BSY19_451).
Step 3: N-Acetyl-L-glutamate 5-phosphate <=> N-Acetyl-L-glutamate 5-semialdehyde. N-Acetyl-L-glutamate 5-semialdehyde + Orthophosphate + NADP+ <=> N-Acetyl-L-glutamate 5-phosphate + NADPH + H+ (R03443, EC 1.2.1.38). Catalysed by N-acetyl-gamma-glutamyl-phosphate reductase: argC (BSY19_2256), argC (BSY19_2920).
Step 4: N-Acetyl-L-glutamate 5-semialdehyde <=> N-Acetylornithine. N-Acetylornithine + 2-Oxoglutarate <=> N-Acetyl-L-glutamate 5-semialdehyde + L-Glutamate (R02283, EC 2.6.1.11). Catalysed by acetylornithine/N-succinyldiaminopimelate aminotransferase: argD.
Step 5: N-Acetylornithine <=> L-Ornithine. N-Acetylornithine + H2O <=> Acetate + L-Ornithine (R00669, EC 3.5.1.16). Catalysed by acetylornithine deacetylase: argE (BSY19_1434), argE (BSY19_362), BSY19_697. Alternatively: N-Acetylornithine + L-Glutamate <=> L-Ornithine + N-Acetyl-L-glutamate (R02282, EC 2.3.1.35). Catalysed by glutamate N-acetyltransferase / amino-acid N-acetyltransferase: argJ.

Lycopene biosynthesis, geranylgeranyl-PP => lycopene (module M00097, complete in this genome):
Step 1: Geranylgeranyl diphosphate <=> Prephytoene diphosphate. 2 Geranylgeranyl diphosphate <=> Diphosphate + Prephytoene diphosphate (R02065, EC 2.5.1.32). Catalysed by 15-cis-phytoene synthase: BSY19_3054, BSY19_4062.
Step 2: Prephytoene diphosphate <=> 15-cis-Phytoene. Prephytoene diphosphate <=> Diphosphate + 15-cis-Phytoene (R04218, EC 2.5.1.32). Catalysed by 15-cis-phytoene synthase: BSY19_3054, BSY19_4062.
Step 3: 15-cis-Phytoene <=> 15,9'-dicis-Phytofluene. Reaction R09653. No gene is listed for this step.
Step 4: 15,9'-dicis-Phytofluene <=> 9,15,9'-tricis-zeta-Carotene. Reaction R09654. No gene is listed for this step.
Step 5: 9,15,9'-tricis-zeta-Carotene <=> 9,9'-dicis-zeta-Carotene. Reaction R09655. No gene is listed for this step.
Step 6: 9,9'-dicis-zeta-Carotene <=> 7,9,9'-tricis-Neurosporene. Reaction R09656. No gene is listed for this step.
Step 7: 7,9,9'-tricis-Neurosporene <=> 7,9,7',9'-tetracis-Lycopene. Reaction R09658. No gene is listed for this step.
Step 8: 7,9,7',9'-tetracis-Lycopene <=> Lycopene. Reaction R07512. No gene is listed for this step.
Step 9: From the product of step 2: 15-cis-Phytoene <=> all-trans-Phytofluene. 15-cis-Phytoene + Acceptor <=> all-trans-Phytofluene + Reduced acceptor (R09692, EC 1.3.99.28, 1.3.99.29, 1.3.99.31). Catalysed by phytoene desaturase: crtI (BSY19_4063).
Step 10: all-trans-Phytofluene <=> all-trans-zeta-Carotene. all-trans-Phytofluene + Acceptor <=> all-trans-zeta-Carotene + Reduced acceptor (R04787, EC 1.3.99.28, 1.3.99.29, 1.3.99.31). Catalysed by phytoene desaturase: crtI.
Step 11: all-trans-zeta-Carotene <=> all-trans-Neurosporene. all-trans-zeta-Carotene + Reduced acceptor + Oxygen <=> all-trans-Neurosporene + 2 H2O + Acceptor (R04798, EC 1.3.99.26, 1.3.99.28, 1.3.99.31). Catalysed by phytoene desaturase: crtI.
Step 12: all-trans-Neurosporene <=> Lycopene. all-trans-Neurosporene + Reduced acceptor + Oxygen <=> Lycopene + Acceptor + 2 H2O (R04800, EC 1.3.99.26, 1.3.99.31). Catalysed by phytoene desaturase: crtI.

Adenine ribonucleotide degradation, AMP => Urate (module M00958, complete in this genome):
Step 1: AMP <=> IMP. Reaction R00181. No gene is listed for this step.
Step 2: IMP <=> Inosine. IMP + H2O <=> Inosine + Orthophosphate (R01126, EC 3.1.3.5). Catalysed by 5'/3'-nucleotidase: surE (BSY19_3062); 5'-nucleotidase / UDP-sugar diphosphatase: BSY19_83.
Step 3: From the substrate of step 1: AMP <=> Adenosine. AMP + H2O <=> Adenosine + Orthophosphate (R00183, EC 3.1.3.5). Catalysed by 5'/3'-nucleotidase: surE; 5'-nucleotidase / UDP-sugar diphosphatase: BSY19_83.
Step 4: Adenosine <=> Inosine. Adenosine + H2O <=> Inosine + Ammonia (R01560, EC 3.5.4.4). Catalysed by purine-nucleoside/S-methyl-5'-thioadenosine phosphorylase / adenosine deaminase: BSY19_3760.
Step 5: Inosine <=> Hypoxanthine. Inosine + Orthophosphate <=> Hypoxanthine + alpha-D-Ribose 1-phosphate (R01863, EC 2.4.2.1). Catalysed by purine-nucleoside phosphorylase: BSY19_568; purine-nucleoside/S-methyl-5'-thioadenosine phosphorylase / adenosine deaminase: BSY19_3760.
Step 6: Hypoxanthine <=> Xanthine. Hypoxanthine + NAD+ + H2O <=> Xanthine + NADH + H+ (R01768, EC 1.17.1.4). Catalysed by xanthine dehydrogenase small subunit: xdhA (BSY19_1803); xanthine dehydrogenase large subunit: xdhB (BSY19_1802).
Step 7: Xanthine <=> Urate. Xanthine + NAD+ + H2O <=> Urate + NADH + H+ (R02103, EC 1.17.1.4). Catalysed by xanthine dehydrogenase small subunit: xdhA; xanthine dehydrogenase large subunit: xdhB.

Spirilloxanthin biosynthesis, bacteria, lycopene => spirilloxanthin (module M01039, complete in this genome):
Step 1: Lycopene <=> 1-Hydroxy-1,2-dihydrolycopene. Lycopene + H2O <=> 1-Hydroxy-1,2-dihydrolycopene (R07519, EC 4.2.1.131). Catalysed by carotenoid 1,2-hydratase: BSY19_4061.
Step 2: 1-Hydroxy-1,2-dihydrolycopene <=> 3,4-Dehydrorhodopin. 1-Hydroxy-1,2-dihydrolycopene + Acceptor <=> 3,4-Dehydrorhodopin + Reduced acceptor (R07520, EC 1.3.99.27). Catalysed by 1-hydroxycarotenoid 3,4-desaturase: crtI (BSY19_4059).
Step 3: 3,4-Dehydrorhodopin <=> Anhydrorhodovibrin. 3,4-Dehydrorhodopin + S-Adenosyl-L-methionine <=> Anhydrorhodovibrin + S-Adenosyl-L-homocysteine (R07521, EC 2.1.1.210). Catalysed by demethylspheroidene O-methyltransferase: BSY19_4057.
Step 4: Anhydrorhodovibrin <=> Rhodovibrin. Anhydrorhodovibrin + H2O <=> Rhodovibrin (R07522, EC 4.2.1.131). Catalysed by carotenoid 1,2-hydratase: BSY19_4061.
Step 5: Rhodovibrin <=> Hydroxyspirilloxanthin (R07523, EC 1.3.99.27). Catalysed by 1-hydroxycarotenoid 3,4-desaturase: crtI.
Step 6: Hydroxyspirilloxanthin <=> Spirilloxanthin. Hydroxyspirilloxanthin + S-Adenosyl-L-methionine <=> Spirilloxanthin + S-Adenosyl-L-homocysteine (R07524, EC 2.1.1.210). Catalysed by demethylspheroidene O-methyltransferase: BSY19_4057.

Guanine ribonucleotide biosynthesis, IMP => GDP,GTP (module M00050, complete in this genome):
Step 1: IMP <=> Xanthosine 5'-phosphate. IMP + NAD+ + H2O <=> Xanthosine 5'-phosphate + NADH + H+ (R01130, EC 1.1.1.205). Catalysed by IMP dehydrogenase: guaB (BSY19_3022).
Step 2: Xanthosine 5'-phosphate <=> GMP. ATP + Xanthosine 5'-phosphate + Ammonia <=> AMP + Diphosphate + GMP (R01230, EC 6.3.5.2). Catalysed by GMP synthase (glutamine-hydrolysing): BSY19_13, guaA (BSY19_2836), BSY19_4296. Alternatively: ATP + Xanthosine 5'-phosphate + L-Glutamine + H2O <=> AMP + Diphosphate + GMP + L-Glutamate (R01231, EC 6.3.5.2). Catalysed by GMP synthase (glutamine-hydrolysing): BSY19_13, guaA, BSY19_4296.
Step 3: GMP <=> GDP. ATP + GMP <=> ADP + GDP (R00332, EC 2.7.4.8). Catalysed by guanylate kinase: gmk (BSY19_2510), gmk (BSY19_5034).
Step 4: GDP <=> GTP. ATP + GDP <=> ADP + GTP (R00330, EC 2.7.4.6). Catalysed by nucleoside-diphosphate kinase: BSY19_2633, BSY19_5308.

Pyrimidine ribonucleotide biosynthesis, UMP => UDP/UTP,CDP/CTP (module M00052, complete in this genome):
Step 1: UMP <=> UDP. ATP + UMP <=> ADP + UDP (R00158, EC 2.7.4.22). Catalysed by uridylate kinase: pyrH (BSY19_2537).
Step 2: UDP <=> UTP. ATP + UDP <=> ADP + UTP (R00156, EC 2.7.4.6). Catalysed by nucleoside-diphosphate kinase: BSY19_2633, BSY19_5308.
Step 3: UTP <=> CTP. ATP + UTP + Ammonia <=> ADP + Orthophosphate + CTP (R00571, EC 6.3.4.2). Catalysed by CTP synthase: pyrG (BSY19_2921), pyrG (BSY19_5407). Alternatively: ATP + UTP + L-Glutamine + H2O <=> ADP + Orthophosphate + CTP + L-Glutamate (R00573, EC 6.3.4.2). Catalysed by CTP synthase: pyrG.
Step 4: CTP <=> CDP. ATP + CDP <=> ADP + CTP (R00570, EC 2.7.4.6). Catalysed by nucleoside-diphosphate kinase: BSY19_2633, BSY19_5308.

Glucuronate degradation, glucuronate => pyruvate + glyceraldehyde-3P (module M00061, complete in this genome):
Step 1: D-Glucuronate <=> D-Fructuronate (R01482, EC 5.3.1.12). Catalysed by glucuronate isomerase: BSY19_4485.
Step 2: D-Fructuronate <=> D-Mannonate. D-Mannonate + NAD+ <=> D-Fructuronate + NADH + H+ (R02454, EC 1.1.1.57). Catalysed by fructuronate reductase: BSY19_4492.
Step 3: D-Mannonate <=> 2-Dehydro-3-deoxy-D-gluconate. D-Mannonate <=> 2-Dehydro-3-deoxy-D-gluconate + H2O (R05606, EC 4.2.1.8). Catalysed by mannonate dehydratase: uxuA (BSY19_2302).
Step 4: 2-Dehydro-3-deoxy-D-gluconate <=> 2-Dehydro-3-deoxy-6-phospho-D-gluconate. ATP + 2-Dehydro-3-deoxy-D-gluconate <=> ADP + 2-Dehydro-3-deoxy-6-phospho-D-gluconate (R01541, EC 2.7.1.45). Catalysed by 2-dehydro-3-deoxygluconokinase: BSY19_3849.
Step 5: 2-Dehydro-3-deoxy-6-phospho-D-gluconate <=> Pyruvate + D-Glyceraldehyde 3-phosphate. 2-Dehydro-3-deoxy-6-phospho-D-gluconate <=> D-Glyceraldehyde 3-phosphate + Pyruvate (R05605, EC 4.1.2.14). Catalysed by 2-dehydro-3-deoxyphosphogluconate aldolase / (4S)-4-hydroxy-2-oxoglutarate aldolase: eda (BSY19_1429).

Histidine degradation, histidine => N-formiminoglutamate => glutamate (module M00045, complete in this genome):
Step 1: L-Histidine <=> Urocanate. L-Histidine <=> Urocanate + Ammonia (R01168, EC 4.3.1.3). Catalysed by histidine ammonia-lyase: hutH (BSY19_1405), BSY19_1936.
Step 2: Urocanate <=> 4-Imidazolone-5-propanoate. 4-Imidazolone-5-propanoate <=> Urocanate + H2O (R02914, EC 4.2.1.49). Catalysed by urocanate hydratase: hutU (BSY19_1403).
Step 3: 4-Imidazolone-5-propanoate <=> N-Formimino-L-glutamate. 4-Imidazolone-5-propanoate + H2O <=> N-Formimino-L-glutamate (R02288, EC 3.5.2.7). Catalysed by imidazolonepropionase: hutI (BSY19_1406).
Step 4: N-Formimino-L-glutamate <=> N-Formyl-L-glutamate. N-Formimino-L-glutamate + H2O <=> N-Formyl-L-glutamate + Ammonia (R02286, EC 3.5.3.13). Catalysed by formimidoylglutamate deiminase: hutF (BSY19_1407).
Step 5: N-Formyl-L-glutamate <=> L-Glutamate. N-Formyl-L-glutamate + H2O <=> Formate + L-Glutamate (R00525, EC 3.5.1.68). Catalysed by N-formylglutamate deformylase: hutG (BSY19_1404).

Coenzyme A biosynthesis, pantothenate => CoA (module M00120, complete in this genome):
Step 1: Pantothenate <=> D-4'-Phosphopantothenate. ATP + Pantothenate <=> ADP + D-4'-Phosphopantothenate (R03018, EC 2.7.1.33). Catalysed by type I pantothenate kinase: coaA (BSY19_483).
Step 2: D-4'-Phosphopantothenate <=> (R)-4'-Phosphopantothenoyl-L-cysteine. CTP + D-4'-Phosphopantothenate + L-Cysteine <=> CMP + Diphosphate + (R)-4'-Phosphopantothenoyl-L-cysteine (R04231, EC 6.3.2.5). Catalysed by phosphopantothenoylcysteine decarboxylase / phosphopantothenate---cysteine ligase: coaBC (BSY19_536).
Step 3: (R)-4'-Phosphopantothenoyl-L-cysteine <=> Pantetheine 4'-phosphate. (R)-4'-Phosphopantothenoyl-L-cysteine <=> Pantetheine 4'-phosphate + CO2 (R03269, EC 4.1.1.36). Catalysed by phosphopantothenoylcysteine decarboxylase / phosphopantothenate---cysteine ligase: coaBC.
Step 4: Pantetheine 4'-phosphate <=> Dephospho-CoA. ATP + Pantetheine 4'-phosphate <=> Diphosphate + Dephospho-CoA (R03035, EC 2.7.7.3). Catalysed by pantetheine-phosphate adenylyltransferase: coaD (BSY19_2527).
Step 5: Dephospho-CoA <=> CoA. ATP + Dephospho-CoA <=> ADP + CoA (R00130, EC 2.7.1.24). Catalysed by dephospho-CoA kinase: coaE (BSY19_305).

Molybdenum cofactor biosynthesis, GTP => molybdenum cofactor (module M00880, complete in this genome):
Step 1: GTP <=> (8S)-3',8-Cyclo-7,8-dihydroguanosine 5'-triphosphate. GTP + S-Adenosyl-L-methionine + Reduced acceptor <=> (8S)-3',8-Cyclo-7,8-dihydroguanosine 5'-triphosphate + 5'-Deoxyadenosine + L-Methionine + Acceptor (R09394, EC 4.1.99.22). Catalysed by GTP 3',8-cyclase: moaA (BSY19_1086), moaA (BSY19_1923).
Step 2: (8S)-3',8-Cyclo-7,8-dihydroguanosine 5'-triphosphate <=> Precursor Z. (8S)-3',8-Cyclo-7,8-dihydroguanosine 5'-triphosphate + H2O <=> Precursor Z + Diphosphate (R11372, EC 4.6.1.17). Catalysed by cyclic pyranopterin monophosphate synthase: moaC (BSY19_2555).
Step 3: Precursor Z <=> Molybdopterin. Precursor Z + 2 Thiocarboxy-[sulfur-carrier protein] <=> Molybdopterin + 2 Sulfur-carrier protein (R09395, EC 2.8.1.12). Catalysed by molybdopterin synthase catalytic subunit: BSY19_3768.
Step 4: Molybdopterin <=> Adenylated molybdopterin. ATP + Molybdopterin <=> Diphosphate + Adenylated molybdopterin (R09726, EC 2.7.7.75). Catalysed by molybdopterin adenylyltransferase: mog (BSY19_3586).
Step 5: Adenylated molybdopterin <=> Molybdoenzyme molybdenum cofactor. Adenylated molybdopterin + Molybdate <=> Molybdoenzyme molybdenum cofactor + AMP + H2O (R09735, EC 2.10.1.1). Catalysed by molybdopterin molybdotransferase: BSY19_1085, BSY19_1461, BSY19_2554.

Adenine ribonucleotide biosynthesis, IMP => ADP,ATP (module M00049, complete in this genome):
Step 1: IMP <=> N6-(1,2-Dicarboxyethyl)-AMP. GTP + IMP + L-Aspartate <=> GDP + Orthophosphate + N6-(1,2-Dicarboxyethyl)-AMP (R01135, EC 6.3.4.4). Catalysed by adenylosuccinate synthase: purA (BSY19_4291).
Step 2: N6-(1,2-Dicarboxyethyl)-AMP <=> AMP. N6-(1,2-Dicarboxyethyl)-AMP <=> Fumarate + AMP (R01083, EC 4.3.2.2). Catalysed by adenylosuccinate lyase: purB.
